# Biosynthesis of various other secondary metabolites - Acinetobacter baumannii LAC-4
KEGG pathway abal00997
Organism: Acinetobacter baumannii LAC-4 (Prokaryotes > Bacteria > other Gammaproteobacteria > Acinetobacter)
Derived from the reference map by orthology, which does not show that the pathway is active here.
Class: Metabolism > Biosynthesis of other secondary metabolites

[Reactions]
- 2-[(2-Aminoethylcarbamoyl)methyl]-2-hydroxybutanedioate => 2-[(L-Alanin-3-ylcarbamoyl)methyl]-3-(2-aminoethylcarbamoyl)-2-hydroxypropanoate. ATP + 2-[(2-Aminoethylcarbamoyl)methyl]-2-hydroxybutanedioate + L-2,3-Diaminopropanoate <=> AMP + Diphosphate + 2-[(L-Alanin-3-ylcarbamoyl)methyl]-3-(2-aminoethylcarbamoyl)-2-hydroxypropanoate (R12311, EC 6.3.2.55). Catalysed by 2-[(L-alanin-3-ylcarbamoyl)methyl]-3-(2-aminoethylcarbamoyl)-2-hydroxypropanoate/diaminobutyryl-citryl-ethanolamine synthase: ABLAC_24810.
- 2-[(L-Alanin-3-ylcarbamoyl)methyl]-3-(2-aminoethylcarbamoyl)-2-hydroxypropanoate => Staphyloferrin B. ATP + 2-[(L-Alanin-3-ylcarbamoyl)methyl]-3-(2-aminoethylcarbamoyl)-2-hydroxypropanoate + 2-Oxoglutarate <=> AMP + Diphosphate + Staphyloferrin B (R12312, EC 6.3.2.56). Catalysed by staphyloferrin B/achromobactin synthase: ABLAC_24820.
